Streptomycin biosynthesis in Desulfosporosinus youngiae
Subsystem of 339862.0 (lanl/friendlyNets), a genome-scale metabolic model of Desulfosporosinus youngiae. It holds 5 reactions and 8 genes.
The model file names no subsystems; reactions are grouped by the subsystem or pathway that their identifiers have in BiGG, VMH, KEGG or MetaCyc, so a group may be only a fragment of its pathway.

reaction | equation | compartment | EC | gene rule | PMID
rxn00879_c0: myo-Inositol:NAD+ 2-oxidoreductase | L-Inositol + NAD <-> 2-Inosose + NADH + H+ | cytosol | 1.1.1.18 | EHQ92012.1 | -
rxn01675_c0: dTTP:alpha-D-glucose-1-phosphate thymidylyltransferase | Glucose-1-phosphate + TTP -> PPi + dTDPglucose | cytosol | 2.7.7.24 | EHQ91818.1 or EHQ91871.1 | -
rxn01997_c0: dTDPglucose 4,6-hydro-lyase | dTDPglucose -> H2O + dTDP-4-oxo-6-deoxy-D-glucose | cytosol | 4.2.1.46 | EHQ91817.1 or EHQ91870.1 or EHQ87565.1 | -
rxn02000_c0: dTDP-4-dehydro-6-deoxy-D-glucose 3,5-epimerase | dTDP-4-oxo-6-deoxy-D-glucose <-> dTDP-4-oxo-L-rhamnose | cytosol | 5.1.3.13 | EHQ91868.1 | -
rxn00216_c0: ATP:D-glucose 6-phosphotransferase | ATP + D-Glucose -> D-glucose-6-phosphate + ADP + H+ | cytosol | 2.7.1.1, 2.7.1.2 | EHQ91237.1 | -